Aminoacyl-tRNA biosynthesis in Sulcia muelleri (strain CARI)
Subsystem of Path2Models BMID000000141803, a genome-scale metabolic model of Sulcia muelleri (strain CARI). It holds 21 reactions and 37 genes.
The model assigns no subsystems; reactions are grouped by the KEGG pathway of their KEGG reaction, so a group may be only a fragment of its pathway. Arrows are two-way because the pipeline did not curate directions.

1. L-Aspartate:tRNA(Asp) ligase (AMP-forming), EC 6.1.1.12, 6.1.1.23
   ATP + L-aspartate(1-) + tRNA(Asp) <=> diphosphate(3-) + AMP + L-aspartyl-tRNA(Asn)  (intracellular)
   Genes: SMCARI_013 or MetaCyc_GH8S_13_MONOMER
   KEGG R05577

2. L-Isoleucine:tRNA(Ile) ligase (AMP-forming), EC 6.1.1.5
   H(+) + diphosphate(3-) + AMP + L-isoleucyl-tRNA(Ile) <=> L-isoleucine zwitterion + ATP + tRNA(Ile)  (intracellular)
   Genes: SMCARI_021 or MetaCyc_GH8S_21_MONOMER
   KEGG R03656

3. L-Asparagine:tRNA(Asn) ligase (AMP-forming), EC 6.1.1.22
   H(+) + diphosphate(3-) + AMP + Asn-tRNA(Asn) <=> L-asparagine zwitterion + ATP + tRNA(Asn)  (intracellular)
   Genes: SMCARI_179 or MetaCyc_GH8S_179_MONOMER
   KEGG R03648

4. L-Histidine:tRNA(His) ligase (AMP-forming), EC 6.1.1.21
   H(+) + diphosphate(3-) + AMP + L-histidyl-tRNA(His) <=> L-histidine zwitterion + ATP + tRNA(His)  (intracellular)
   Genes: SMCARI_003 or MetaCyc_GH8S_3_MONOMER
   KEGG R03655

5. L-Phenylalanine:tRNA(Ala) ligase (AMP-forming), EC 6.1.1.20
   H(+) + diphosphate(3-) + AMP + L-phenylalanyl-tRNA(Phe) <=> ATP + tRNA(Phe) + L-phenylalanine  (intracellular)
   Genes: SMCARI_006 or SMCARI_283 or MetaCyc_GH8S_6_MONOMER or MetaCyc_GH8S_283_MONOMER
   KEGG R03660

6. L-Glutamine:tRNA(Gln) ligase (AMP-forming), EC 6.1.1.18
   H(+) + diphosphate(3-) + AMP + Gln-tRNA(Gln) <=> ATP + L-glutamine zwitterion + tRNA(Gln)  (intracellular)
   Genes: SMCARI_028 or MetaCyc_GH8S_28_MONOMER
   KEGG R03652

7. glycine:tRNA(Gly) ligase (AMP-forming), EC 6.1.1.14
   H(+) + diphosphate(3-) + AMP + glycyl-tRNA(Gly) <=> glycine + ATP + tRNA(Gly)  (intracellular)
   Genes: SMCARI_152 or MetaCyc_GH8S_152_MONOMER
   KEGG R03654

8. L-Serine:tRNA(Ser) ligase (AMP-forming), EC 6.1.1.11
   H(+) + diphosphate(3-) + AMP + L-seryl-tRNA(Ser) <=> ATP + L-serine + tRNA(Ser)  (intracellular)
   Genes: SMCARI_061 or MetaCyc_GH8S_61_MONOMER
   KEGG R03662

9. L-serine:tRNASec ligase (AMP-forming), EC 6.1.1.11
   H(+) + ATP + L-serine + tRNA(Sec) <=> diphosphate(3-) + AMP + L-seryl-tRNA(Sec)  (intracellular)
   Genes: SMCARI_061 or MetaCyc_GH8S_61_MONOMER
   KEGG R08218

10. L-Methionine:tRNAMet ligase (AMP-forming), EC 6.1.1.10
   H(+) + diphosphate(3-) + AMP + Met-tRNA(Met) <=> ATP + L-methionine zwitterion + tRNA(Met)  (intracellular)
   Genes: SMCARI_035 or MetaCyc_GH8S_35_MONOMER
   KEGG R03659

11. L-Valine:tRNAVal ligase (AMP-forming), EC 6.1.1.9
   H(+) + diphosphate(3-) + AMP + L-valyl-tRNA(Val) <=> L-valine zwitterion + ATP + tRNA(Val)  (intracellular)
   Genes: SMCARI_004 or MetaCyc_GH8S_4_MONOMER
   KEGG R03665

12. L-Alanine:tRNA(Ala) ligase (AMP-forming), EC 6.1.1.7
   H(+) + diphosphate(3-) + AMP + Ala-tRNA(Ala) <=> ATP + L-alanine zwitterion + tRNA(Ala)  (intracellular)
   Genes: SMCARI_202 or MetaCyc_GH8S_202_MONOMER
   KEGG R03038

13. L-Lysine:tRNALys ligase (AMP-forming), EC 6.1.1.6
   H(+) + ATP + L-lysinium(1+) + MNXM95609 <=> diphosphate(3-) + AMP + L-lysyl-tRNA(Lys)  (intracellular)
   Genes: SMCARI_273 or MetaCyc_GH8S_273_MONOMER
   KEGG R03658

14. L-Leucine:tRNA(Leu) ligase (AMP-forming), EC 6.1.1.4
   H(+) + diphosphate(3-) + AMP + Leu-tRNA(Leu) <=> L-leucine zwitterion + ATP + tRNA(Leu)  (intracellular)
   Genes: SMCARI_055 or MetaCyc_GH8S_55_MONOMER
   KEGG R03657

15. L-Threonine:tRNA(Thr) ligase (AMP-forming), EC 6.1.1.3
   H(+) + diphosphate(3-) + AMP + L-threonyl-tRNA(Thr) <=> L-threonine zwitterion + ATP + tRNA(Thr)  (intracellular)
   Genes: SMCARI_107
   KEGG R03663

16. L-Tryptophan -tRNA(Trp) ligase (AMP-forming), EC 6.1.1.2
   H(+) + diphosphate(3-) + AMP + L-tryptophyl-tRNA(Trp) <=> ATP + tRNA(Trp) + L-tryptophan zwitterion  (intracellular)
   Genes: SMCARI_175 or MetaCyc_GH8S_175_MONOMER
   KEGG R03664

17. L-Tyrosine:tRNA(Tyr) ligase (AMP-forming), EC 6.1.1.1
   H(+) + diphosphate(3-) + AMP + L-tyrosyl-tRNA(Tyr) <=> ATP + L-tyrosine zwitterion + tRNA(Tyr)  (intracellular)
   Genes: SMCARI_053 or MetaCyc_GH8S_53_MONOMER
   KEGG R02918

18. L-proline:tRNA(Pro) ligase (AMP-forming), EC 6.1.1.15
   H(+) + diphosphate(3-) + AMP + L-prolyl-tRNA(Pro) <=> L-proline + ATP + tRNA(Pro)  (intracellular)
   Genes: SMCARI_142 or MetaCyc_GH8S_142_MONOMER
   KEGG R03661

19. L-glutamate:tRNA(Glu) ligase (AMP-forming), EC 6.1.1.17, 6.1.1.24
   ATP + L-glutamate + tRNA(Glu) <=> diphosphate(3-) + AMP + L-glutamyl-tRNA(Glu)  (intracellular)
   Genes: SMCARI_037 or MetaCyc_GH8S_37_MONOMER
   KEGG R05578

20. L-Cysteine:tRNA(Cys) ligase (AMP-forming), EC 6.1.1.16
   H(+) + ATP + L-cysteine zwitterion + tRNA(Cys) <=> diphosphate(3-) + AMP + L-cysteinyl-tRNA(Cys)  (intracellular)
   KEGG R03650

21. L-Arginine:tRNA(Arg) ligase (AMP-forming), EC 6.1.1.19
   2 H(+) + diphosphate(3-) + AMP + Arg-tRNA(Arg) <=> ATP + L-argininium(1+) + tRNA(Arg)  (intracellular)
   KEGG R03646